Transport, Inner Membrane in Luteibacter rhizovicinus DSM 16549
Subsystem of KBase model GCF_001887595.1, a genome-scale metabolic model of Luteibacter rhizovicinus DSM 16549. It holds 29 reactions and 23 genes.
The model file names no subsystems; reactions are grouped by the subsystem or pathway that their identifiers have in BiGG, VMH, KEGG or MetaCyc, so a group may be only a fragment of its pathway.

reaction | equation | compartment | EC | gene rule | PMID
rxn05167_c0: D-xylose transport via ABC system | H2O [cytosol] + ATP [cytosol] + Xylose [extracellular space] => ADP [cytosol] + Phosphate [cytosol] + H+ [cytosol] + Xylose [cytosol] | several | - | BJI69_RS04105 and BJI69_RS04110 | -
rxn05671_c0: D-xylose transport in via proton symport | H+ [extracellular space] + Xylose [extracellular space] <=> H+ [cytosol] + Xylose [cytosol] | several | - | BJI69_RS18620 | -
rxn10147_c0: Cob(1)alamin transport via ABC system | H2O [cytosol] + ATP [cytosol] + Cbl [extracellular space] => ADP [cytosol] + Phosphate [cytosol] + H+ [cytosol] + Cbl [cytosol] | several | 3.6.3.33 | BJI69_RS07830 and BJI69_RS06310 | -
rxn05569_c0: D-glucosamine transport via PEP:Pyr PTS | Phosphoenolpyruvate [cytosol] + GLUM [extracellular space] <=> Pyruvate [cytosol] + D-Glucosamine phosphate [cytosol] | several | - | BJI69_RS11650 | -
rxn05560_c0: D-fructose transport via PEP:Pyr PTS | Phosphoenolpyruvate [cytosol] + D-Fructose [extracellular space] <=> Pyruvate [cytosol] + D-fructose-1-phosphate [cytosol] | several | - | BJI69_RS11650 | -
rxn05617_c0: mannitol transport via PEP:Pyr PTS | Phosphoenolpyruvate [cytosol] + D-Mannitol [extracellular space] <=> Pyruvate [cytosol] + D-mannitol-1-phosphate [cytosol] | several | - | BJI69_RS11650 | -
rxn05607_c0: maltose transport via PEP:Pyr PTS | Phosphoenolpyruvate [cytosol] + Maltose [extracellular space] <=> Pyruvate [cytosol] + maltose-6-phosphate [cytosol] | several | - | BJI69_RS11650 | -
rxn05655_c0: sucrose transport via PEP:Pyr PTS | Phosphoenolpyruvate [cytosol] + Sucrose [extracellular space] <=> Pyruvate [cytosol] + 6-Phosphosucrose [cytosol] | several | - | BJI69_RS11650 | -
rxn05567_c0: Galactitol transport via PEP:Pyr PTS | Phosphoenolpyruvate [cytosol] + Dulcose [extracellular space] <=> Pyruvate [cytosol] + Galactitol 1-phosphate [cytosol] | several | - | BJI69_RS11650 | -
rxn05485_c0: N-Acetyl-D-glucosamine transport via PEP:Pyr PTS | Phosphoenolpyruvate [cytosol] + N-Acetyl-D-glucosamine [extracellular space] <=> Pyruvate [cytosol] + N-Acetyl-D-glucosamine 6-phosphate [cytosol] | several | - | BJI69_RS11650 | -
rxn05501_c0: arbutin transport via PEP:Pyr PTS | Phosphoenolpyruvate [cytosol] + Ursin [extracellular space] <=> Pyruvate [cytosol] + Arbutin-6P [cytosol] | several | - | BJI69_RS11650 | -
rxn10184_c0: D-sorbitol transport via PEP:Pyr PTS | Phosphoenolpyruvate [cytosol] + Sorbitol [extracellular space] <=> Pyruvate [cytosol] + Sorbitol 6-phosphate [cytosol] | several | - | BJI69_RS11650 | -
rxn05610_c0: D-mannose transport via PEP:Pyr PTS | Phosphoenolpyruvate [cytosol] + D-Mannose [extracellular space] <=> Pyruvate [cytosol] + D-mannose-6-phosphate [cytosol] | several | - | BJI69_RS11650 | -
rxn05226_c0: D-glucose transport via PEP:Pyr PTS | D-Glucose [extracellular space] + Phosphoenolpyruvate [cytosol] <=> Pyruvate [cytosol] + D-glucose-6-phosphate [cytosol] | several | - | BJI69_RS11650 | -
rxn02005_c0: trehalose transport via PEP:Pyr PTS | Phosphoenolpyruvate [cytosol] + TRHL [extracellular space] <=> Pyruvate [cytosol] + Trehalose 6-phosphate [cytosol] | several | - | BJI69_RS11650 | -
rxn05158_c0: ATP phosphohydrolase (glycerol-3-phosphate-importing) | H2O [cytosol] + ATP [cytosol] + Glycerol-3-phosphate [extracellular space] => ADP [cytosol] + Phosphate [cytosol] + H+ [cytosol] + Glycerol-3-phosphate [cytosol] | several | 3.6.3.20, 7.6.2.j | BJI69_RS05400 or BJI69_RS17725 | -
rxn05500_c0: L-arabinose transport via proton symport | H+ [extracellular space] + L-Arabinose [extracellular space] <=> H+ [cytosol] + L-Arabinose [cytosol] | several | - | BJI69_RS18620 | -
rxn05219_c0: nonpolar-amino-acid-transporting ATPase | H2O [cytosol] + ATP [cytosol] + L-Methionine [extracellular space] => ADP [cytosol] + Phosphate [cytosol] + L-Methionine [cytosol] + H+ [cytosol] | several | 3.6.3.22 | BJI69_RS16895 and BJI69_RS16900 | -
rxn10154_c0: succinate transport via proton symport (2 H) | Succinate [extracellular space] + 2 H+ [extracellular space] <=> Succinate [cytosol] + 2 H+ [cytosol] | several | - | BJI69_RS03970 | -
rxn05183_c0: D-methionine transport via ABC system | H2O [cytosol] + ATP [cytosol] + D-Methionine [extracellular space] => ADP [cytosol] + Phosphate [cytosol] + H+ [cytosol] + D-Methionine [cytosol] | several | 7.4.2.j | BJI69_RS16895 and BJI69_RS16900 | -
rxn05173_c0: L-arabinose transport via ABC system | H2O [cytosol] + ATP [cytosol] + L-Arabinose [extracellular space] => ADP [cytosol] + Phosphate [cytosol] + H+ [cytosol] + L-Arabinose [cytosol] | several | - | BJI69_RS09330 or BJI69_RS09325 or BJI69_RS09320 | -
rxn05566_c0: D-galactose transport in via proton symport | H+ [extracellular space] + Galactose [extracellular space] <=> H+ [cytosol] + Galactose [cytosol] | several | - | BJI69_RS18620 | -
rxn10152_c0: Fumarate transport via proton symport (2 H) | 2 H+ [extracellular space] + Fumarate [extracellular space] <=> 2 H+ [cytosol] + Fumarate [cytosol] | several | - | BJI69_RS03970 | -
rxn05181_c0: Glycine betaine transport via ABC system | H2O [cytosol] + ATP [cytosol] + BET [extracellular space] => ADP [cytosol] + Phosphate [cytosol] + H+ [cytosol] + BET [cytosol] | several | 3.A.1.12.- | BJI69_RS03800 | -
rxn10153_c0: Malate transport via proton symport (2 H) | 2 H+ [extracellular space] + L-Malate [extracellular space] <=> 2 H+ [cytosol] + L-Malate [cytosol] | several | - | BJI69_RS03970 | -
rxn05165_c0: nonpolar-amino-acid-transporting ATPase | H2O [cytosol] + ATP [cytosol] + L-Proline [extracellular space] => ADP [cytosol] + Phosphate [cytosol] + H+ [cytosol] + L-Proline [cytosol] | several | 3.6.3.22 | BJI69_RS03800 | -
rxn05618_c0: manganese transport in via proton symport | Mn2+ [extracellular space] + H+ [extracellular space] => Mn2+ [cytosol] + H+ [cytosol] | several | 2.A.55.-.- | BJI69_RS16080 and BJI69_RS21700 and BJI69_RS20895 | -
rxn05160_c0: monosaccharide-transporting ATPase | H2O [cytosol] + ATP [cytosol] + D-Ribose [extracellular space] => ADP [cytosol] + Phosphate [cytosol] + H+ [cytosol] + D-Ribose [cytosol] | several | 3.6.3.17 | BJI69_RS07400 and BJI69_RS07385 and BJI69_RS07395 and BJI69_RS07390 and BJI69_RS04100 | -
rxn10151_c0: Aspartate transport via proton symport (2 H) | L-Aspartate [extracellular space] + 2 H+ [extracellular space] <=> L-Aspartate [cytosol] + 2 H+ [cytosol] | several | - | BJI69_RS03970 | -

Genes: BJI69_RS04105, BJI69_RS04110, BJI69_RS07830, BJI69_RS06310, BJI69_RS11650, BJI69_RS05400, BJI69_RS17725, BJI69_RS18620, BJI69_RS16895, BJI69_RS16900, BJI69_RS03970, BJI69_RS09330, BJI69_RS09325, BJI69_RS09320, BJI69_RS03800, BJI69_RS16080, BJI69_RS21700, BJI69_RS20895, BJI69_RS07400, BJI69_RS07385, BJI69_RS07395, BJI69_RS07390, BJI69_RS04100